# Phenylalanine, tyrosine and tryptophan biosynthesis - Dehalococcoides mccartyi VS
KEGG pathway dev00400
Organism: Dehalococcoides mccartyi VS (Prokaryotes > Bacteria > Chloroflexota > Dehalococcoides)
Genes are placed on KEGG's reference pathway by orthology. The organism may not use every step.
Class: Metabolism > Amino acid metabolism

## Tryptophan biosynthesis, chorismate => tryptophan (module M00023, complete in this genome)
1) Chorismate => Anthranilate. Chorismate + Ammonia <=> Anthranilate + Pyruvate + H2O (R00985, EC 4.1.3.27). Catalysed by anthranilate synthase component I: trpE (DhcVS_1251); anthranilate synthase component II: trpG (DhcVS_1252). Alternatively: Chorismate + L-Glutamine <=> Anthranilate + Pyruvate + L-Glutamate (R00986, EC 4.1.3.27). Catalysed by anthranilate synthase component I: trpE; anthranilate synthase component II: trpG.
2) Anthranilate <=> N-(5-Phospho-D-ribosyl)anthranilate. N-(5-Phospho-D-ribosyl)anthranilate + Diphosphate <=> Anthranilate + 5-Phospho-alpha-D-ribose 1-diphosphate (R01073, EC 2.4.2.18). Catalysed by anthranilate phosphoribosyltransferase: trpD1 (DhcVS_1253), trpD2 (DhcVS_133).
3) N-(5-Phospho-D-ribosyl)anthranilate <=> 1-(2-Carboxyphenylamino)-1-deoxy-D-ribulose 5-phosphate (R03509, EC 5.3.1.24). Catalysed by phosphoribosylanthranilate isomerase: trpF (DhcVS_1255).
4) 1-(2-Carboxyphenylamino)-1-deoxy-D-ribulose 5-phosphate <=> Indoleglycerol phosphate. 1-(2-Carboxyphenylamino)-1-deoxy-D-ribulose 5-phosphate <=> Indoleglycerol phosphate + CO2 + H2O (R03508, EC 4.1.1.48). Catalysed by indole-3-glycerol phosphate synthase: trpC (DhcVS_1254).
5) Indoleglycerol phosphate <=> L-Tryptophan. L-Serine + Indoleglycerol phosphate <=> L-Tryptophan + D-Glyceraldehyde 3-phosphate + H2O (R02722, EC 4.2.1.20). Catalysed by tryptophan synthase alpha chain: trpA (DhcVS_1258); tryptophan synthase beta chain: trpB (DhcVS_1257); tryptophan synthase beta chain: DhcVS_905.

## Shikimate pathway, phosphoenolpyruvate + erythrose-4P => chorismate (module M00022, partly present)
1) Phosphoenolpyruvate + D-Erythrose 4-phosphate => 2-Dehydro-3-deoxy-D-arabino-heptonate 7-phosphate. Phosphoenolpyruvate + D-Erythrose 4-phosphate + H2O <=> 2-Dehydro-3-deoxy-D-arabino-heptonate 7-phosphate + Orthophosphate (R01826, EC 2.5.1.54). Catalysed by 3-deoxy-7-phosphoheptulonate synthase: DhcVS_1256, DhcVS_411.
2) 2-Dehydro-3-deoxy-D-arabino-heptonate 7-phosphate => 3-Dehydroquinate. 2-Dehydro-3-deoxy-D-arabino-heptonate 7-phosphate <=> 3-Dehydroquinate + Orthophosphate (R03083, EC 4.2.3.4). Catalysed by 3-dehydroquinate synthase: DhcVS_343, aroB (DhcVS_410).
3) 3-Dehydroquinate <=> 3-Dehydroshikimate. 3-Dehydroquinate <=> 3-Dehydroshikimate + H2O (R03084, EC 4.2.1.10). Catalysed by 3-dehydroquinate dehydratase I: aroD (DhcVS_409).
4) 3-Dehydroshikimate <=> Shikimate. Reaction R02413. No gene is listed for this step.
5) Shikimate => Shikimate 3-phosphate. ATP + Shikimate <=> ADP + Shikimate 3-phosphate (R02412, EC 2.7.1.71). Catalysed by shikimate kinase: aroK (DhcVS_407).
6) Shikimate 3-phosphate <=> 5-O-(1-Carboxyvinyl)-3-phosphoshikimate. Phosphoenolpyruvate + Shikimate 3-phosphate <=> Orthophosphate + 5-O-(1-Carboxyvinyl)-3-phosphoshikimate (R03460, EC 2.5.1.19). Catalysed by 3-phosphoshikimate 1-carboxyvinyltransferase: aroA (DhcVS_406).
7) 5-O-(1-Carboxyvinyl)-3-phosphoshikimate => Chorismate. 5-O-(1-Carboxyvinyl)-3-phosphoshikimate <=> Chorismate + Orthophosphate (R01714, EC 4.2.3.5). Catalysed by chorismate synthase: aroC (DhcVS_405).

## Tyrosine biosynthesis, chorismate => HPP => tyrosine (module M00025, partly present)
1) Chorismate <=> Prephenate (R01715, EC 5.4.99.5). Catalysed by chorismate mutase / prephenate dehydratase: pheA (DhcVS_404).
2) Prephenate <=> 3-(4-Hydroxyphenyl)pyruvate. Prephenate + NAD+ <=> 3-(4-Hydroxyphenyl)pyruvate + CO2 + NADH + H+ (R01728, EC 1.3.1.12). Catalysed by prephenate dehydrogenase: tyrA (DhcVS_403).
3) 3-(4-Hydroxyphenyl)pyruvate <=> L-Tyrosine. L-Tyrosine + 2-Oxoglutarate <=> 3-(4-Hydroxyphenyl)pyruvate + L-Glutamate (R00734, EC 2.6.1.9). Catalysed by histidinol-phosphate aminotransferase: DhcVS_593, hisC (DhcVS_747).

## Further reactions
  Prephenate => Phenylpyruvate. Prephenate <=> Phenylpyruvate + H2O + CO2 (R01373, EC 4.2.1.51). Catalysed by prephenate dehydratase: pheA (DhcVS_1437); chorismate mutase / prephenate dehydratase: pheA.
  Phenylpyruvate <=> L-Phenylalanine. L-Phenylalanine + 2-Oxoglutarate <=> Phenylpyruvate + L-Glutamate (R00694, EC 2.6.1.9). Catalysed by histidinol-phosphate aminotransferase: DhcVS_593, hisC.
  L-Arogenate => L-Phenylalanine. L-Arogenate <=> L-Phenylalanine + H2O + CO2 (R00691, EC 4.2.1.51). Catalysed by prephenate dehydratase: pheA; chorismate mutase / prephenate dehydratase: pheA.
  Indoleglycerol phosphate <=> Indole. Indoleglycerol phosphate <=> Indole + D-Glyceraldehyde 3-phosphate (R02340, EC 4.2.1.20). Catalysed by tryptophan synthase alpha chain: trpA; tryptophan synthase beta chain: trpB; tryptophan synthase beta chain: DhcVS_905.
  Indole => L-Tryptophan. L-Serine + Indole <=> L-Tryptophan + H2O (R00674, EC 4.2.1.20). Catalysed by tryptophan synthase alpha chain: trpA; tryptophan synthase beta chain: trpB; tryptophan synthase beta chain: DhcVS_905.

## Modules complete in this genome
  Tryptophan biosynthesis, chorismate => tryptophan (M00023)
